# Ubiquinone and other terpenoid-quinone biosynthesis - Pseudomonas putida W619
KEGG pathway ppw00130
Organism: Pseudomonas putida W619 (Prokaryotes > Bacteria > other Gammaproteobacteria > Pseudomonas)
Projected from a reference pathway through KEGG orthologs, so not all of it need apply to this organism.
Class: Metabolism > Metabolism of cofactors and vitamins

Ubiquinone (UQ), also called coenzyme Q, and plastoquinone (PQ) are electron carriers in oxidative phosphorylation and photosynthesis, respectively. The quinoid nucleus of ubiquinone is derived from the shikimate pathway; 4-hydroxybenzoate is directly formed from chorismate in bacteria, while it can be formed from either chorismate or tyrosine in yeast. The following biosynthesis of terpenoid moiety involves reactions of prenylation, decarboxylation, and three hydroxylations alternating with three methylations. The order of these reactions are somewhat different between bacteria and yeast. Phylloquinone (vitamin K1), menaquinone (vitamin K2), and tocopherol (vitamin E) are fat-soluble vitamins. Phylloquinone is a compound present in all photosynthetic plants serving as a cofactor for photosystem I-mediated electron transport. Menaquinone is an obligatory component of the electron-transfer pathway in bacteria.

Ubiquinone biosynthesis, prokaryotes, chorismate (+ polyprenyl-PP) => ubiquinol (module M00117, complete in this genome)
1) Chorismate <=> 4-Hydroxybenzoate. 4-Hydroxybenzoate + Pyruvate <=> Chorismate (R01302, EC 4.1.3.40). Catalysed by chorismate lyase: PputW619_0157.
2) 4-Hydroxybenzoate + all-trans-Polyprenyl diphosphate => 4-Hydroxy-3-polyprenylbenzoate. all-trans-Polyprenyl diphosphate + 4-Hydroxybenzoate <=> 4-Hydroxy-3-polyprenylbenzoate + Diphosphate (R05000, EC 2.5.1.39). Catalysed by 4-hydroxybenzoate polyprenyltransferase: PputW619_0156.
3) 4-Hydroxy-3-polyprenylbenzoate => 2-Polyprenylphenol. 2-Polyprenylphenol + CO2 <=> 4-Hydroxy-3-polyprenylbenzoate (R04985, EC 4.1.1.98). Catalysed by 4-hydroxy-3-polyprenylbenzoate decarboxylase: PputW619_5036; flavin prenyltransferase: PputW619_0600.
4) 2-Polyprenylphenol => 2-Polyprenyl-6-hydroxyphenol. 2-Polyprenylphenol + NADPH + H+ + Oxygen <=> 2-Polyprenyl-6-hydroxyphenol + NADP+ + H2O (R08768, EC 1.14.13.240). Catalysed by 2-polyprenylphenol 6-hydroxylase: PputW619_5022.
5) 2-Polyprenyl-6-hydroxyphenol => 2-Polyprenyl-6-methoxyphenol. 2-Polyprenyl-6-hydroxyphenol + S-Adenosyl-L-methionine <=> 2-Polyprenyl-6-methoxyphenol + S-Adenosyl-L-homocysteine (R08769, EC 2.1.1.222). Catalysed by 2-polyprenyl-6-hydroxyphenyl methylase / 3-demethylubiquinone-9 3-methyltransferase: PputW619_1372.
6) 2-Polyprenyl-6-methoxyphenol => 2-Methoxy-6-all-trans-polyprenyl-1,4-benzoquinol. 2-Polyprenyl-6-methoxyphenol + Oxygen <=> 2-Methoxy-6-all-trans-polyprenyl-1,4-benzoquinol + H2O (R12658, EC 1.14.13.-). Catalysed by 2-octaprenyl-6-methoxyphenol hydroxylase: PputW619_5024.
7) 2-Methoxy-6-all-trans-polyprenyl-1,4-benzoquinol => 5-Methoxy-2-methyl-3-(all-trans-polyprenyl)benzene-1,4-diol. S-Adenosyl-L-methionine + 2-Methoxy-6-all-trans-polyprenyl-1,4-benzoquinol <=> S-Adenosyl-L-homocysteine + 5-Methoxy-2-methyl-3-(all-trans-polyprenyl)benzene-1,4-diol (R09737, EC 2.1.1.201). Catalysed by demethylmenaquinone methyltransferase / 2-methoxy-6-polyprenyl-1,4-benzoquinol methylase: PputW619_0454.
8) 5-Methoxy-2-methyl-3-(all-trans-polyprenyl)benzene-1,4-diol => 3-Demethylubiquinol. 5-Methoxy-2-methyl-3-(all-trans-polyprenyl)benzene-1,4-diol + Reduced acceptor + Oxygen <=> 3-Demethylubiquinol + Acceptor + H2O (R12067, EC 1.14.99.60). Catalysed by 3-demethoxyubiquinol 3-hydroxylase: PputW619_4776.
9) 3-Demethylubiquinol => Ubiquinol. S-Adenosyl-L-methionine + 3-Demethylubiquinol <=> S-Adenosyl-L-homocysteine + Ubiquinol (R12657, EC 2.1.1.64). Catalysed by 2-polyprenyl-6-hydroxyphenyl methylase / 3-demethylubiquinone-9 3-methyltransferase: PputW619_1372.

Further reactions
- Demethylmenaquinol => Menaquinol. Demethylmenaquinol + S-Adenosyl-L-methionine <=> Menaquinol + S-Adenosyl-L-homocysteine (R09736, EC 2.1.1.163). Catalysed by demethylmenaquinone methyltransferase / 2-methoxy-6-polyprenyl-1,4-benzoquinol methylase: PputW619_0454.
- Phylloquinone => Phylloquinol. Phylloquinone + NADH + H+ <=> Phylloquinol + NAD+ (R03816, EC 1.6.5.2). Catalysed by NAD(P)H dehydrogenase (quinone): PputW619_3074; NAD(P)H dehydrogenase (quinone): PputW619_1206.
- Links 2-Polyprenyl-3-methyl-6-methoxy-1,4-benzoquinone and 2-Polyprenyl-3-methyl-5-hydroxy-6-methoxy-1,4-benzoquinone. 2-Polyprenyl-3-methyl-6-methoxy-1,4-benzoquinone + Reduced acceptor + Oxygen <=> 2-Polyprenyl-3-methyl-5-hydroxy-6-methoxy-1,4-benzoquinone + Acceptor + H2O (R08775, EC 1.14.13.-). Catalysed by 3-demethoxyubiquinol 3-hydroxylase: PputW619_4776.
- Menaquinone => Menaquinol. Menaquinone + H+ + NADH <=> Menaquinol + NAD+ (R02964, EC 1.6.5.2). Catalysed by NAD(P)H dehydrogenase (quinone): PputW619_3074; NAD(P)H dehydrogenase (quinone): PputW619_1206.
- 3-(4-Hydroxyphenyl)pyruvate => Homogentisate. 3-(4-Hydroxyphenyl)pyruvate + Oxygen <=> Homogentisate + CO2 (R02521, EC 1.13.11.27). Catalysed by 4-hydroxyphenylpyruvate dioxygenase: PputW619_2440.
- 4-Hydroxybenzoyl-CoA => 4-Hydroxybenzoate. 4-Hydroxybenzoyl-CoA + H2O <=> 4-Hydroxybenzoate + CoA (R01301, EC 3.1.2.23). Catalysed by 4-hydroxybenzoyl-CoA thioesterase: PputW619_3997.
- 2-Polyprenyl-6-methoxyphenol + Oxygen <=> 2-Polyprenyl-6-methoxy-1,4-benzoquinone + H2O (R08773, EC 1.14.13.-). Catalysed by 2-octaprenyl-6-methoxyphenol hydroxylase: PputW619_5024.
- 2-Polyprenyl-6-methoxy-1,4-benzoquinone + S-Adenosyl-L-methionine <=> 2-Polyprenyl-3-methyl-6-methoxy-1,4-benzoquinone + S-Adenosyl-L-homocysteine (R08774). Catalysed by demethylmenaquinone methyltransferase / 2-methoxy-6-polyprenyl-1,4-benzoquinol methylase: PputW619_0454.

Modules complete in this genome
- Ubiquinone biosynthesis, prokaryotes, chorismate (+ polyprenyl-PP) => ubiquinol (M00117)
